Path2Models BMID000000140785: Alanine, aspartate and glutamate metabolism
Organism: Methylotenera mobilis (strain JLW8 / ATCC BAA-1282 / DSM 17540)
24 reactions and 30 genes.
The model assigns no subsystems; reactions are grouped by the KEGG pathway of their KEGG reaction, so a group may be only a fragment of its pathway. Arrows are two-way because the pipeline did not curate directions.

1. 5-phosphoribosylamine:diphosphate phospho-alpha-D-ribosyltransferase (glutamate-amidating), EC 2.4.2.14
   H2O + L-glutamine zwitterion + 5-phosphoribosyl diphosphate ⇌ diphosphate(3-) + 5-phosphonato-D-ribosylaminium(1-) + L-glutamate  (intracellular)
   Genes: Mmol_0986 or MetaCyc_GHCF_1016_MONOMER

2. hydrogen-carbonate:L-glutamine amido-ligase (ADP-forming, carbamate-phosphorylating), EC 6.3.5.5
   H2O + 2 ATP + L-glutamine zwitterion + bicarbonate ⇌ 2 H(+) + carbamoyl phosphate(2-) + 2 ADP + L-glutamate + phosphate  (intracellular)
   Genes: Mmol_1705 or Mmol_1706 or MetaCyc_GHCF_1751_MONOMER or MetaCyc_GHCF_1752_MONOMER

3. carbamoyl-phosphate:L-aspartate carbamoyltransferase, EC 2.1.3.2
   H(+) + N-carbamoyl-L-aspartate(2-) + phosphate ⇌ carbamoyl phosphate(2-) + L-aspartate(1-)  (intracellular)
   Genes: Mmol_0635 or MetaCyc_GHCF_652_MONOMER

4. IMP:L-aspartate ligase (GDP-forming), EC 6.3.4.4
   H(+) + IMP(2-) + L-aspartate(1-) + GTP ⇌ 2 H(+) + GDP(2-) + N(6)-(1,2-dicarboxylatoethyl)-AMP(4-) + phosphate  (intracellular)
   Genes: Mmol_0895 or MetaCyc_GHCF_923_MONOMER

5. N6-(1,2-dicarboxyethyl)AMP AMP-lyase (fumarate-forming), EC 4.3.2.2
   AMP + fumarate(2-) ⇌ N(6)-(1,2-dicarboxylatoethyl)-AMP(4-)  (intracellular)
   Genes: Mmol_0745 or MetaCyc_GHCF_768_MONOMER

6. L-aspartate:L-glutamine amido-ligase (AMP-forming), EC 6.3.5.4
   H2O + ATP + L-glutamine zwitterion + L-aspartate(1-) ⇌ H(+) + diphosphate(3-) + AMP + L-asparagine zwitterion + L-glutamate  (intracellular)
   Genes: Mmol_0913 or Mmol_2308 or Mmol_2309 or MetaCyc_GHCF_942_MONOMER

7. L-aspartate:ammonia ligase (AMP-forming), EC 6.3.1.1, 6.3.5.4
   H(+) + diphosphate(3-) + AMP + L-asparagine zwitterion ⇌ NH4(+) + ATP + L-aspartate(1-)  (intracellular)
   Genes: Mmol_0913 or MetaCyc_GHCF_942_MONOMER

8. L-Aspartic acid:oxygen oxidoreductase (deaminating), EC 1.4.3.15, 1.4.3.16, 1.4.3.2
   H2O + dioxygen + L-aspartate(1-) ⇌ NH4(+) + hydrogen peroxide + oxaloacetate  (intracellular)
   Genes: Mmol_1642

9. L-Alanine:NAD+ oxidoreductase (deaminating), EC 1.4.1.1
   H2O + L-alanine zwitterion + NAD(+) ⇌ H(+) + NADH(2-) + NH4(+) + pyruvate  (intracellular)
   Genes: Mmol_1421 or Mmol_1534 or MetaCyc_GHCF_1463_MONOMER

10. L-glutamate:NAD+ oxidoreductase (transaminating), EC 1.4.1.14
   H(+) + NADH(2-) + 2-oxoglutarate + L-glutamine zwitterion ⇌ NAD(+) + 2 L-glutamate  (intracellular)
   Genes: Mmol_2308 or Mmol_2309 or Mmol_1188 or Mmol_0913

11. L-Aspartate:2-oxoglutarate aminotransferase, EC 2.6.1.1
   oxaloacetate + L-glutamate ⇌ 2-oxoglutarate + L-aspartate(1-)  (intracellular)
   Genes: Mmol_1188 or Mmol_1534

12. L-Alanine:2-oxoglutarate aminotransferase, EC 2.6.1.2
   pyruvate + L-glutamate ⇌ 2-oxoglutarate + L-alanine zwitterion  (intracellular)
   Genes: Mmol_1534 or Mmol_1421 or Mmol_1188

13. L-Glutamate:NADP+ oxidoreductase (transaminating), EC 1.4.1.13
   H(+) + 2-oxoglutarate + L-glutamine zwitterion + NADPH ⇌ NADP(+) + 2 L-glutamate  (intracellular)
   Genes: Mmol_2308 or Mmol_2309 or Mmol_1188 or Mmol_0913

14. L-Glutamate:ammonia ligase (ADP-forming), EC 6.3.1.2
   H(+) + L-glutamine zwitterion + ADP + phosphate ⇌ NH4(+) + ATP + L-glutamate  (intracellular)
   Genes: Mmol_2138 or MetaCyc_GHCF_2193_MONOMER

15. L-glutamine:D-fructose-6-phosphate isomerase (deaminating), EC 2.6.1.16
   L-glutamine zwitterion + beta-D-fructofuranose 6-phosphate(2-) ⇌ 2-ammonio-2-deoxy-D-glucopyranose 6-phosphate(1-) + L-glutamate  (intracellular)
   Genes: Mmol_2328 or MetaCyc_GHCF_2383_MONOMER

16. L-Glutamine amidohydrolase, EC 1.4.1.13, 1.4.7.1, 3.5.1.2, 3.5.1.38, 4.3.3.6, 6.3.5.4, 6.3.5.5
   H2O + L-glutamine zwitterion ⇌ NH4(+) + L-glutamate  (intracellular)
   Genes: Mmol_2138 or MetaCyc_GHCF_1751_MONOMER or MetaCyc_GHCF_1752_MONOMER or MetaCyc_GHCF_942_MONOMER or MetaCyc_GHCF_2364_MONOMER

17. L-glutamate:NAD+ oxidoreductase (deaminating), EC 1.4.1.2, 1.4.1.3, 1.4.1.4
   H2O + NAD(+) + L-glutamate ⇌ H(+) + NADH(2-) + NH4(+) + 2-oxoglutarate  (intracellular)
   Genes: Mmol_1188 or Mmol_2308 or Mmol_2309

18. L-Glutamate:NADP+ oxidoreductase (deaminating), EC 1.4.1.13, 1.4.1.2, 1.4.1.3, 1.4.1.4
   H2O + NADP(+) + L-glutamate ⇌ H(+) + NH4(+) + 2-oxoglutarate + NADPH  (intracellular)
   Genes: Mmol_1188 or Mmol_2308 or Mmol_2309

19. L-Asparagine amidohydrolase, EC 3.5.1.1, 3.5.1.38, 3.5.5.4
   NH4(+) + L-aspartate(1-) ⇌ L-asparagine zwitterion + H2O  (intracellular)
   Genes: Mmol_0913

20. Carbon-dioxide:ammonia ligase (ADP-forming,carbamate-phosphorylating), EC 6.3.4.16
   3 H(+) + carbamoyl phosphate(2-) + 2 ADP + phosphate ⇌ CO(2) + NH4(+) + H2O + 2 ATP  (intracellular)
   Genes: MetaCyc_GHCF_1751_MONOMER or MetaCyc_GHCF_1752_MONOMER

21. L-Alanine:glyoxylate aminotransferase, EC 2.6.1.44
   pyruvate + glycine ⇌ L-alanine zwitterion + glyoxylate  (intracellular)
   Genes: Mmol_1421 or Mmol_1534

22. L-alanine:oxaloacetate aminotransferase, EC 2.6.1.12
   pyruvate + L-aspartate(1-) ⇌ L-alanine zwitterion + oxaloacetate  (intracellular)
   Genes: Mmol_1421 or Mmol_1534

23. L-Citrulline:L-aspartate ligase (AMP-forming), EC 6.3.4.5
   H(+) + diphosphate(3-) + AMP + (N(omega)-L-arginino)succinate(1-) ⇌ L-citrulline zwitterion + ATP + L-aspartate(1-)  (intracellular)
   Genes: Mmol_1368 or MetaCyc_GHCF_1410_MONOMER

24. 2-(Nomega-L-arginino)succinate arginine-lyase (fumarate-forming), EC 4.3.2.1
   L-argininium(1+) + fumarate(2-) ⇌ (N(omega)-L-arginino)succinate(1-)  (intracellular)
   Genes: Mmol_0170 or MetaCyc_GHCF_171_MONOMER